One subsystem of KBase model GCF_000008485.1, a genome-scale metabolic model of Legionella pneumophila subsp. pneumophila str. Philadelphia 1: 10 reactions and 8 genes.
The model file names no subsystems; reactions are grouped by the subsystem or pathway that their identifiers have in BiGG, VMH, KEGG or MetaCyc, so a group may be only a fragment of its pathway.

1. 2-Methyl-3-oxopropanoate:NAD+ oxidoreductase (CoA-propanoylating), EC 1.2.1.27
   NAD + CoA + 3-Oxo-2-methylpropanoate ⇌ NADH + CO2 + Propionyl-CoA  (cytosol)
   Genes: lpg0129
   KEGG R00922

2. propanoyl-CoA:oxaloacetate C-propanoyltransferase (thioester-hydrolysing, 1-carboxyethyl-forming), EC 2.3.3.5, 4.1.3.31
   H2O + Oxaloacetate + Propionyl-CoA → CoA + H+ + 2-Methylcitrate  (cytosol)
   Genes: lpg1530
   KEGG R00931

3. 2-Hydroxybutane-1,2,3-tricarboxylate hydro-lyase, EC 4.2.1.79
   2-Methylcitrate ⇌ H2O + cis-2-Methylaconitate  (cytosol)
   Genes: lpg1529
   KEGG R04424

4. (2S,3R)-3-Hydroxybutane-1,2,3-tricarboxylate hydro-lyase, EC 4.2.1.99
   Methylisocitrate ⇌ H2O + cis-2-Methylaconitate  (cytosol)
   Genes: lpg1690
   KEGG R04425

5. propanoyl-CoA:phosphate propanoyltransferase, EC 2.3.1.-, 2.3.1.222, 2.3.1.8
   Phosphate + Propionyl-CoA ⇌ CoA + Propionyl phosphate  (cytosol)
   Genes: lpg2261
   KEGG R00921

6. ATP:propanoate phosphotransferase, EC 2.7.2.1, 2.7.2.15
   ATP + Propionate ⇌ ADP + Propionyl phosphate  (cytosol)
   Genes: lpg2262
   KEGG R01353

7. Propanoate:CoA ligase (ADP-forming), EC 6.2.1.13
   ATP + CoA + Propionate ⇌ ADP + Phosphate + Propionyl-CoA  (cytosol)
   Genes: lpg0127
   KEGG R00920

8. (2S,3R)-3-hydroxybutane-1,2,3-tricarboxylate pyruvate-lyase (succinate-forming), EC 4.1.3.30
   Methylisocitrate ⇌ Pyruvate + Succinate  (cytosol)
   Genes: lpg0052
   KEGG R00409

9. ATP:propanoate adenylyltransferase, EC 6.2.1.1, 6.2.1.17
   PPi + Propionyladenylate → ATP + Propionate  (cytosol)
   Genes: lpg0127
   KEGG R01354

10. Propionyladenylate:CoA propionyltransferase, EC 6.2.1.1, 6.2.1.17
   CoA + Propionyladenylate → AMP + H+ + Propionyl-CoA  (cytosol)
   Genes: lpg0127
   KEGG R00926

Subsystem: Propanoate metabolism